One subsystem of Path2Models BMID000000141024, a genome-scale metabolic model of Streptococcus pneumoniae (strain Taiwan19F-14): 13 reactions and 12 genes.
The model assigns no subsystems; reactions are grouped by the KEGG pathway of their KEGG reaction, so a group may be only a fragment of its pathway. Arrows are two-way because the pipeline did not curate directions.

1. L-Glutamate:ammonia ligase (ADP-forming), EC 6.3.1.2
   H(+) + L-glutamine zwitterion + ADP + phosphate <-> NH4(+) + ATP + L-glutamate  (intracellular)
   Genes: SPT_0539 or MetaCyc_GI07_533_MONOMER

2. glycine synthase, EC 1.4.4.2, 1.8.1.4, 2.1.2.10
   glycine + (6S)-5,6,7,8-tetrahydrofolate + NAD(+) <-> NADH(2-) + CO(2) + NH4(+) + (6R)-5,10-methylenetetrahydrofolate  (intracellular)
   Genes: MetaCyc_GI07_1154_MONOMER

3. Formate:NAD+ oxidoreductase, EC 1.2.1.2
   formate + NAD(+) <-> NADH(2-) + CO(2)  (intracellular)

4. (S)-malate:NAD+ oxidoreductase, EC 1.1.1.299, 1.1.1.37, 1.1.1.38
   H(+) + NADH(2-) + oxaloacetate <-> NAD(+) + (S)-malate  (intracellular)
   Genes: MetaCyc_GI07_984_MONOMER

5. 5,10-Methylenetetrahydrofolate:glycine hydroxymethyltransferase, EC 2.1.2.1
   (6R)-5,10-methylenetetrahydrofolate + H2O + glycine <-> L-serine + (6S)-5,6,7,8-tetrahydrofolate  (intracellular)
   Genes: SPT_1076 or MetaCyc_GI07_1050_MONOMER

6. L-Serine:glyoxylate aminotransferase, EC 2.6.1.45
   L-serine + glyoxylate <-> glycine + 3-hydroxypyruvate  (intracellular)
   Genes: SPT_1076

7. 10-Formyltetrahydrofolate amidohydrolase, EC 3.5.1.10
   H2O + 10-formyltetrahydrofolate(2-) <-> H(+) + formate + (6S)-5,6,7,8-tetrahydrofolate  (intracellular)

8. ATP:(R)-glycerate 3-phosphotransferase, EC 2.7.1.31
   H(+) + 3-phospho-D-glycerate + ADP <-> D-glycerate + ATP  (intracellular)
   Genes: SPT_1172 or MetaCyc_GI07_1139_MONOMER

9. 4-hydroxy-2-oxoglutarate glyoxylate-lyase (pyruvate-forming), EC 4.1.1.3, 4.1.2.14, 4.1.3.16
   pyruvate + glyoxylate <-> 4-hydroxy-2-oxoglutarate(2-)  (intracellular)
   Genes: SPT_0366

10. 2-Phosphoglycolate phosphohydrolase, EC 3.1.3.18
   H2O + 2-phosphonatoglycolate(3-) <-> glycolate + phosphate  (intracellular)
   Genes: SPT_0138 or MetaCyc_GI07_137_MONOMER or MetaCyc_GI07_1357_MONOMER

11. citrate hydro-lyase (cis-aconitate-forming), EC 4.2.1.3, 4.2.1.4
   H2O + cis-aconitate(3-) <-> citrate  (intracellular)

12. acetyl-CoA:oxaloacetate C-acetyltransferase (thioester-hydrolysing), EC 2.3.3.1, 2.3.3.3, 4.1.3.7
   H2O + acetyl-CoA(4-) + oxaloacetate <-> H(+) + CoA + citrate  (intracellular)

13. hydrogen-peroxide:hydrogen-peroxide oxidoreductase, EC 1.11.1.21, 1.11.1.6
   2 H2O + dioxygen <-> 2 hydrogen peroxide  (intracellular)

Subsystem: Glyoxylate and dicarboxylate metabolism